Path2Models BMID000000142781: Lipopolysaccharide biosynthesis
Organism: Pseudanabaena sp. PCC 7367
9 reactions and 9 genes.
The model assigns no subsystems; reactions are grouped by the KEGG pathway of their KEGG reaction, so a group may be only a fragment of its pathway. Arrows are two-way because the pipeline did not curate directions.

1. CTP:3-deoxy-D-manno-octulosonate cytidylyltransferase, EC 2.7.7.38
   H(+) + diphosphate(3-) + CMP-3-deoxy-D-manno-octulosonate ⇌ CTP(3-) + 3-deoxy-D-manno-octulosonate  (intracellular)
   Genes: Pse7367_0070

2. 3-Deoxy-D-manno-octulosonate-8-phosphate 8-phosphohydrolase, EC 3.1.3.45
   phosphate + 3-deoxy-D-manno-octulosonate ⇌ 8-phosphonato-3-deoxy-D-manno-oct-2-ulosonate(3-) + H2O  (intracellular)
   Genes: Pse7367_0072

3. phosphoenolpyruvate:D-arabinose-5-phosphate C-(1-carboxyvinyl)transferase (phosphate-hydrolysing, 2-carboxy-2-oxoethyl-forming), EC 2.5.1.55, 4.1.2.16
   D-arabinose 5-phosphate + H2O + phosphoenolpyruvate ⇌ 8-phosphonato-3-deoxy-D-manno-oct-2-ulosonate(3-) + phosphate  (intracellular)
   Genes: Pse7367_0071

4. UDP-2,3-bis(3-hydroxytetradecanoyl)glucosamine:2,3-bis-(3-hydroxytetradecanoyl)-alpha-D-glucosaminyl-1-phosphate 2,3-bis(3-hydroxytetradecanoyl)-glucosaminyltransferase, EC 2.4.1.182
   H(+) + lipid A disaccharide + UDP ⇌ UDP-2,3-bis(3-hydroxytetradecanoyl)-D-glucosamine(2-) + lipid X(2-)  (intracellular)
   Genes: Pse7367_0030 or Pse7367_0302

5. (3R)-3-hydroxymyristoyl-[acyl-carrier protein]:UDP-3-O-[(3R)-3-hydroxymyristoyl]-alpha-D-glucosamine N-acetyltransferase, EC 2.3.1.191
   UDP-2,3-bis(3-hydroxytetradecanoyl)-D-glucosamine(2-) + holo-[acyl-carrier protein] ⇌ (3R)-3-Hydroxytetradecanoyl-[acyl-carrier protein] + UDP-3-O-[(3R)-3-hydroxytetradecanoyl]-D-glucosamine(1-)  (intracellular)
   Genes: Pse7367_1500

6. (R)-3-Hydroxytetradecanoly-[acyl-carrier-protein]:UDP-N-acetyl-glucosamine 3-O-(3-hydroxytetradecanoyl)transferase, EC 2.3.1.129
   UDP-3-O-[(3R)-3-hydroxytetradecanoyl]-N-acetyl-alpha-D-glucosamine + holo-[acyl-carrier protein] ⇌ (3R)-3-Hydroxytetradecanoyl-[acyl-carrier protein] + UDP-N-acetyl-alpha-D-glucosamine(2-)  (intracellular)
   Genes: Pse7367_2323

7. UDP-3-O-[(3R)-3-hydroxymyristoyl]-N-acetylglucosamine amidohydrolase, EC 3.5.1.108
   H2O + UDP-3-O-[(3R)-3-hydroxytetradecanoyl]-N-acetyl-alpha-D-glucosamine ⇌ UDP-3-O-[(3R)-3-hydroxytetradecanoyl]-D-glucosamine(1-) + acetate  (intracellular)
   Genes: Pse7367_2321

8. D-glycero-beta-D-manno-heptose 1,7-bisphosphate 7-phosphohydrolase, EC 3.1.3.82
   D-glycero-beta-D-manno-heptose 1,7-bisphosphate + H2O ⇌ D-glycero-beta-D-manno-heptose 1-phosphate + phosphate  (intracellular)
   Genes: Pse7367_2036

9. D-glycero-alpha-D-manno-heptose 1,7-bisphosphate 7-phosphohydrolase, EC 3.1.3.83
   H2O + D-glycero-alpha-D-manno-heptose 1,7-bisphosphate ⇌ D-glycero-alpha-D-manno-heptose 1-phosphate + phosphate  (intracellular)
   Genes: Pse7367_2036

Genes: Pse7367_0070, Pse7367_0072, Pse7367_0030, Pse7367_0302, Pse7367_2036, Pse7367_0071, Pse7367_1500, Pse7367_2321, Pse7367_2323